# Cardiolipin Biosynthesis CL(18:2(9Z,12Z)/16:1(9Z)/16:1(9Z)/18:0) (SMP0217047)

Organism: Homo sapiens
Category: Metabolic

## Summary
Cardiolipin (CL) is an important component of the inner mitochondrial membrane where it constitutes about 20% of the total lipid composition. It is essential for the optimal function of numerous enzymes that are involved in mitochondrial energy metabolism (Wikipedia). Cardiolipin biosynthesis occurs mainly in the mitochondria, but there also exists an alternative synthesis route for CDP-diacylglycerol that takes place in the endoplasmic reticulum. This second route may supplement this pathway. All membrane-localized enzymes are coloured dark green in the image. First, dihydroxyacetone phosphate (or glycerone phosphate) from glycolysis is used by the cytosolic enzyme glycerol-3-phosphate dehydrogenase [NAD(+)] to synthesize sn-glycerol 3-phosphate. Second, the mitochondrial outer membrane enzyme glycerol-3-phosphate acyltransferase esterifies an acyl-group to the sn-1 position of sn-glycerol 3-phosphate to form 1-acyl-sn-glycerol 3-phosphate (lysophosphatidic acid or LPA). Third, the enzyme 1-acyl-sn-glycerol-3-phosphate acyltransferase converts LPA into phosphatidic acid (PA or 1,2-diacyl-sn-glycerol 3-phosphate) by esterifying an acyl-group to the sn-2 position of the glycerol backbone. PA is then transferred to the inner mitochondrial membrane to continue cardiolipin synthesis. Fourth, magnesium-dependent phosphatidate cytidylyltransferase catalyzes the conversion of PA into CDP-diacylglycerol. Fifth, CDP-diacylglycerol--glycerol-3-phosphate 3-phosphatidyltransferase synthesizes phosphatidylglycerophosphate (PGP). Sixth, phosphatidylglycerophosphatase and protein-tyrosine phosphatase dephosphorylates PGP to form phosphatidylglycerol (PG). Last, cardiolipin synthase catalyzes the synthesis of cardiolipin by transferring a phosphatidyl group from a second CDP-diacylglycerol to PG. It requires a divalent metal cation cofactor.

## References
PMID 16678169, PMID 21173190, PMID 22409430, PMID 18238778, PMID 24549054, PMID 7772607, PMID 14702039, PMID 17974005